Pathway: Phenylalanine, tyrosine and tryptophan biosynthesis - Staphylococcus aureus subsp. aureus VC40
KEGG pathway suv00400
Organism: Staphylococcus aureus subsp. aureus VC40 (Prokaryotes > Bacteria > Bacilli > Staphylococcus)
Genes are placed on KEGG's reference pathway by orthology. The organism may not use every step.
Class: Metabolism > Amino acid metabolism

Shikimate pathway, phosphoenolpyruvate + erythrose-4P => chorismate (module M00022, complete in this genome):
(1) Phosphoenolpyruvate + D-Erythrose 4-phosphate => 2-Dehydro-3-deoxy-D-arabino-heptonate 7-phosphate. Phosphoenolpyruvate + D-Erythrose 4-phosphate + H2O <=> 2-Dehydro-3-deoxy-D-arabino-heptonate 7-phosphate + Orthophosphate (R01826, EC 2.5.1.54). Catalysed by 3-deoxy-7-phosphoheptulonate synthase / chorismate mutase: SAVC_07895.
(2) 2-Dehydro-3-deoxy-D-arabino-heptonate 7-phosphate => 3-Dehydroquinate. 2-Dehydro-3-deoxy-D-arabino-heptonate 7-phosphate <=> 3-Dehydroquinate + Orthophosphate (R03083, EC 4.2.3.4). Catalysed by 3-dehydroquinate synthase: aroB (SAVC_06580).
(3) 3-Dehydroquinate <=> 3-Dehydroshikimate. 3-Dehydroquinate <=> 3-Dehydroshikimate + H2O (R03084, EC 4.2.1.10). Catalysed by 3-dehydroquinate dehydratase I: SAVC_03670.
(4) 3-Dehydroshikimate <=> Shikimate. Shikimate + NADP+ <=> 3-Dehydroshikimate + NADPH + H+ (R02413, EC 1.1.1.25). Catalysed by shikimate dehydrogenase: SAVC_07235.
(5) Shikimate => Shikimate 3-phosphate. ATP + Shikimate <=> ADP + Shikimate 3-phosphate (R02412, EC 2.7.1.71). Catalysed by shikimate kinase: SAVC_06935.
(6) Shikimate 3-phosphate <=> 5-O-(1-Carboxyvinyl)-3-phosphoshikimate. Phosphoenolpyruvate + Shikimate 3-phosphate <=> Orthophosphate + 5-O-(1-Carboxyvinyl)-3-phosphoshikimate (R03460, EC 2.5.1.19). Catalysed by 3-phosphoshikimate 1-carboxyvinyltransferase: SAVC_06575.
(7) 5-O-(1-Carboxyvinyl)-3-phosphoshikimate => Chorismate. 5-O-(1-Carboxyvinyl)-3-phosphoshikimate <=> Chorismate + Orthophosphate (R01714, EC 4.2.3.5). Catalysed by chorismate synthase: SAVC_06585.

Tryptophan biosynthesis, chorismate => tryptophan (module M00023, complete in this genome):
(1) Chorismate => Anthranilate. Chorismate + Ammonia <=> Anthranilate + Pyruvate + H2O (R00985, EC 4.1.3.27). Catalysed by anthranilate synthase component I: SAVC_06085; anthranilate synthase component II: SAVC_06090. Alternatively: Chorismate + L-Glutamine <=> Anthranilate + Pyruvate + L-Glutamate (R00986, EC 4.1.3.27). Catalysed by anthranilate synthase component I: SAVC_06085; anthranilate synthase component II: SAVC_06090.
(2) Anthranilate <=> N-(5-Phospho-D-ribosyl)anthranilate. N-(5-Phospho-D-ribosyl)anthranilate + Diphosphate <=> Anthranilate + 5-Phospho-alpha-D-ribose 1-diphosphate (R01073, EC 2.4.2.18). Catalysed by anthranilate phosphoribosyltransferase: trpD (SAVC_06095).
(3) N-(5-Phospho-D-ribosyl)anthranilate <=> 1-(2-Carboxyphenylamino)-1-deoxy-D-ribulose 5-phosphate (R03509, EC 5.3.1.24). Catalysed by phosphoribosylanthranilate isomerase: SAVC_06105.
(4) 1-(2-Carboxyphenylamino)-1-deoxy-D-ribulose 5-phosphate <=> Indoleglycerol phosphate. 1-(2-Carboxyphenylamino)-1-deoxy-D-ribulose 5-phosphate <=> Indoleglycerol phosphate + CO2 + H2O (R03508, EC 4.1.1.48). Catalysed by indole-3-glycerol phosphate synthase: trpC (SAVC_06100).
(5) Indoleglycerol phosphate <=> L-Tryptophan. L-Serine + Indoleglycerol phosphate <=> L-Tryptophan + D-Glyceraldehyde 3-phosphate + H2O (R02722, EC 4.2.1.20). Catalysed by tryptophan synthase alpha chain: trpA (SAVC_06115); tryptophan synthase beta chain: SAVC_06110.

Phenylalanine biosynthesis, chorismate => phenylpyruvate => phenylalanine (module M00024, partly present):
(1) Chorismate <=> Prephenate (R01715, EC 5.4.99.5). Catalysed by chorismate mutase: SAVC_07460; 3-deoxy-7-phosphoheptulonate synthase / chorismate mutase: SAVC_07895.
(2) Prephenate => Phenylpyruvate. Prephenate <=> Phenylpyruvate + H2O + CO2 (R01373, EC 4.2.1.51). Catalysed by prephenate dehydratase: SAVC_08840.
(3) Phenylpyruvate <=> L-Phenylalanine. L-Phenylalanine + 2-Oxoglutarate <=> Phenylpyruvate + L-Glutamate (R00694, EC 2.6.1.9). Catalysed by histidinol-phosphate aminotransferase: SAVC_03250, SAVC_12260.

Tyrosine biosynthesis, chorismate => HPP => tyrosine (module M00025, partly present):
(1) Chorismate <=> Prephenate. Reaction R01715 (SAVC_07460, SAVC_07895), as in step 1 of module M00024.
(2) Prephenate <=> 3-(4-Hydroxyphenyl)pyruvate. Prephenate + NAD+ <=> 3-(4-Hydroxyphenyl)pyruvate + CO2 + NADH + H+ (R01728, EC 1.3.1.12). Catalysed by prephenate dehydrogenase: SAVC_06075.
(3) 3-(4-Hydroxyphenyl)pyruvate <=> L-Tyrosine. L-Tyrosine + 2-Oxoglutarate <=> 3-(4-Hydroxyphenyl)pyruvate + L-Glutamate (R00734, EC 2.6.1.9). Catalysed by histidinol-phosphate aminotransferase: SAVC_03250, SAVC_12260.

Further reactions:
L-Arogenate => L-Phenylalanine. L-Arogenate <=> L-Phenylalanine + H2O + CO2 (R00691, EC 4.2.1.51). Catalysed by prephenate dehydratase: SAVC_08840.
Indoleglycerol phosphate <=> Indole. Indoleglycerol phosphate <=> Indole + D-Glyceraldehyde 3-phosphate (R02340, EC 4.2.1.20). Catalysed by tryptophan synthase alpha chain: trpA; tryptophan synthase beta chain: SAVC_06110.
Indole => L-Tryptophan. L-Serine + Indole <=> L-Tryptophan + H2O (R00674, EC 4.2.1.20). Catalysed by tryptophan synthase alpha chain: trpA; tryptophan synthase beta chain: SAVC_06110.

Modules complete in this genome:
Shikimate pathway, phosphoenolpyruvate + erythrose-4P => chorismate (M00022)
Tryptophan biosynthesis, chorismate => tryptophan (M00023)
